Tyrosine metabolism in Ralstonia pseudosolanacearum GMI1000
Subsystem of Draft network from reut, a genome-scale metabolic model of Ralstonia pseudosolanacearum GMI1000. It holds 16 reactions and 29 genes.

reaction | equation | compartment | EC | gene rule | PMID
GENDO: gentisate 1,2-dioxygenase | O2 + gensa -> H+ + malpyr | cytosol | 1.13.11.4 | RSc1087 | -
MALPYRI: maleylpyruvate isomerase | malpyr -> 3-Fumarylpyruvate | cytosol | 5.2.1.4 | RSc1085 | -
ACPYRH: acylpyruvate hydrolase | 3-Fumarylpyruvate + H2O -> pyr + fum + H+ | cytosol | 3.7.1.5 | (RSc1086) or (no_ortholog) | -
ASPAM5: aspartate aminotransferase | akg + tyr <-> 4hpp + glu | cytosol | 2.6.1.1 | RSc0710 | -
4HPHED1: 4-hydroxyphenylpyruvate dioxygenase | O2 + 4hpp -> homogen + CO2 | cytosol | 1.13.11.27 | RSc3103 | -
HOMOGD: homogentisate 1,2-dioxygenase | homogen + O2 -> 4maac + H+ | cytosol | 1.13.11.5 | RSp0691 | -
MALAAC: maleylacetoacetate isomerase | 4maac -> 4faac | cytosol | 5.2.1.2 | RSc0384 | -
FUMAAC: fumarylacetoacetase | H2O + 4faac -> H+ + fum + acac | cytosol | 3.7.1.2 | (RSp0690) or (no_ortholog) | -
ALCDd: alcohol dehydrogenase | 34dhma + H+ + Nicotinamide adenine dinucleotide - reduced <-> Nicotinamide adenine dinucleotide + 34dhpeg | cytosol | 1.1.1.1 | (no_ortholog) or (no_ortholog) or (RSc2891) or (RSc1505) or (RSc0194) or (no_ortholog) or (no_ortholog) or (no_ortholog) | -
DHHED2: 2,4-dihydroxyhept-2-ene-1,7-dioic acid aldolase | dhhedd -> pyr + Succinic semialdehyde | cytosol | 4.1.2.- | (RSp1191) or (no_ortholog) or (no_ortholog) | -
ACTF2: acetyltransferase | 4hpheacoa + gly -> Coenzyme A + H+ + 4hphegly | cytosol | 2.3.1.- | (no_ortholog) or (no_ortholog) or (no_ortholog) or (RSc3098) or (no_ortholog) or (RSp0139) or (RSc1774) or (no_ortholog) or (RSp0635) or (no_ortholog) or (RSp0397) or (no_ortholog) or (no_ortholog) or (RSp0265) or (no_ortholog) or (no_ortholog) or (RSc1564) or (no_ortholog) or (no_ortholog) or (RSp1012) or (RSc0431) or (no_ortholog) or (RSc2565) or (RSp1007) | -
LAAO4: L-amino-acid oxidase | O2 + tyr + H2O -> Ammonium + h2o2 + 4hpp | cytosol | 1.4.3.2 | (no_ortholog) or (RSp0431) | -
ACDH3: acyl dehydratase | 2o3e + H2O -> 4h2ohep | cytosol | 4.2.1.- | (RSc2042) or (no_ortholog) or (RSc2043) or (no_ortholog) or (no_ortholog) or (RSc2872) or (no_ortholog) | -
DHHED1: 2,4-dihydroxyhept-2-ene-1,7-dioic acid aldolase | 4h2ohep -> pyr + Succinic semialdehyde | cytosol | 4.1.2.- | (RSp1191) or (no_ortholog) or (no_ortholog) | -
ACDH2: acyl dehydratase | 2hhpdd + H2O -> 4h2ohep | cytosol | 4.2.1.- | (RSc2042) or (no_ortholog) or (RSc2043) or (no_ortholog) or (no_ortholog) or (RSc2872) or (no_ortholog) | -
CARHM1: 5-carboxymethyl-2-hydroxymuconate isomerase | 5cm2hm -> 5c2o3e | cytosol | 5.3.3.10 | (no_ortholog) or (RSc2419) | -

Genes: RSp0691, RSc3103, RSc0384, RSc1087, RSc0710, RSc1086, no_ortholog, RSp0690, RSc2891, RSc1505, RSc0194, RSp1191, RSc3098, RSp0139, RSc1774, RSp0635, RSp0397, RSp0265, RSc1564, RSp1012, RSc0431, RSc2565, RSp1007, RSc1085, RSp0431, RSc2042, RSc2043, RSc2872, RSc2419